ATP-driven transport in an organism or community that the file does not name
Subsystem of SRR9205697.asm1 (Gibbons-Lab/2021_microbiome_course_data), a genome-scale metabolic model of an organism or community that the file does not name. It holds 10 reactions and 4 genes.
The model file names no subsystems; reactions are grouped by the subsystem or pathway that their identifiers have in BiGG, VMH, KEGG or MetaCyc, so a group may be only a fragment of its pathway.

reaction | equation | compartment | EC | gene rule | PMID
ARGabc: L-arginine transport via ABC system | L-Arginine [extracellular space] + ATP [cytosol] + H2O [cytosol] => ADP [cytosol] + L-Arginine [cytosol] + H+ [cytosol] + Phosphate [cytosol] | several | 3.6.3.21 | k141_18_492 or k141_22_183 | -
ASNabc: L-asparagine transport via ABC system | L-Asparagine [extracellular space] + ATP [cytosol] + H2O [cytosol] => ADP [cytosol] + L-Asparagine [cytosol] + H+ [cytosol] + Phosphate [cytosol] | several | - | k141_18_492 or k141_22_183 | -
GLYabc: Glycine transport via ABC system | ATP [cytosol] + Glycine [extracellular space] + H2O [cytosol] => ADP [cytosol] + Glycine [cytosol] + H+ [cytosol] + Phosphate [cytosol] | several | - | k141_18_492 or k141_22_183 | -
LYSabc: L-lysine transport via ABC system | ATP [cytosol] + H2O [cytosol] + L-Lysine [extracellular space] => ADP [cytosol] + H+ [cytosol] + L-Lysine [cytosol] + Phosphate [cytosol] | several | 3.6.3.21 | k141_18_492 or k141_22_183 | -
NAabc | ATP [cytosol] + H2O [cytosol] + Sodium [extracellular space] => ADP [cytosol] + H+ [cytosol] + Sodium [cytosol] + Phosphate [cytosol] | several | - | k141_22_114 | -
PHEabc | ATP [cytosol] + H2O [cytosol] + L-Phenylalanine [extracellular space] => ADP [cytosol] + H+ [cytosol] + L-Phenylalanine [cytosol] + Phosphate [cytosol] | several | - | k141_18_492 or k141_22_183 | -
SERabc: L-serine transport via ABC system | ATP [cytosol] + H2O [cytosol] + L-Serine [extracellular space] => ADP [cytosol] + H+ [cytosol] + Phosphate [cytosol] + L-Serine [cytosol] | several | - | k141_18_492 or k141_22_183 | -
THRabc: L-threonine transport via ABC system | ATP [cytosol] + H2O [cytosol] + L-Threonine [extracellular space] => ADP [cytosol] + H+ [cytosol] + Phosphate [cytosol] + L-Threonine [cytosol] | several | - | k141_18_492 or k141_22_183 or k141_5_19 | -
TRPabc | ATP [cytosol] + H2O [cytosol] + L-Tryptophan [extracellular space] => ADP [cytosol] + H+ [cytosol] + Phosphate [cytosol] + L-Tryptophan [cytosol] | several | - | k141_18_492 or k141_22_183 | -
TYRabc | ATP [cytosol] + H2O [cytosol] + L-Tyrosine [extracellular space] => ADP [cytosol] + H+ [cytosol] + Phosphate [cytosol] + L-Tyrosine [cytosol] | several | - | k141_18_492 or k141_22_183 | -